A KEGG organism pathway
Organism: Bacillus thuringiensis serovar thuringiensis IS5056 (Prokaryotes > Bacteria > Bacilli > Bacillus)
Genes are placed on KEGG's reference pathway by orthology. The organism may not use every step.

[Reactions]
* di-trans,poly-cis-Undecaprenyl diphosphate => di-trans,poly-cis-Undecaprenyl phosphate. di-trans,poly-cis-Undecaprenyl diphosphate + H2O <=> di-trans,poly-cis-Undecaprenyl phosphate + Orthophosphate (R05627, EC 3.6.1.27). Catalysed by undecaprenyl-diphosphatase: H175_ch1330, H175_ch0664, H175_ch2738; undecaprenyl-diphosphatase: H175_ch4860, H175_ch2687.
* UDP-N-acetyl-D-glucosamine + di-trans,poly-cis-Undecaprenyl phosphate => beta-GlcNAc-P-undecaprenol. UDP-N-acetyl-D-glucosamine + di-trans,poly-cis-Undecaprenyl phosphate <=> UDP + beta-GlcNAc-P-undecaprenol (R12808). Catalysed by lipoteichoic acid polyisoprenyl-phosphate beta-N-acetylglucosaminyltransferase: H175_ch5565.
* beta-GlcNAc-P-undecaprenol + Polyglycerolphosphate lipoteichoic acid => (DAG)1 (Glc)2 (GlcNAc)1 (Gro)2 (*)1 (P)2. n beta-GlcNAc-P-undecaprenol + Polyglycerolphosphate lipoteichoic acid <=> n di-trans,poly-cis-Undecaprenyl phosphate + G13185 (R12811). Catalysed by lipoteichoic acid glycosylation protein: H175_ch5564.
* D-Alanine + (DAG)1 (Glc)2 (GlcNAc)1 (Gro)2 (*)1 (P)2 => (Ala)1 (DAG)1 (Glc)2 (GlcNAc)1 (Gro)2 (*)1 (P)2. ATP + D-Alanine + G13185 <=> AMP + Diphosphate + G13186 (R12812, EC 6.1.1.13). Catalysed by D-alanine--poly(phosphoribitol) ligase subunit 1: H175_ch1318, H175_233p040; membrane protein involved in D-alanine export: H175_ch1317; D-alanine transfer protein: H175_ch2890, H175_ch1315; D-alanine--poly(phosphoribitol) ligase subunit 2: H175_ch1316.
* D-Alanine + (DAG)1 (Gal)2 (Glc)1 (Gro)2 (*)1 (P)2 => (Ala)1 (DAG)1 (Gal)2 (Glc)1 (Gro)2 (*)1 (P)2. ATP + D-Alanine + G13192 <=> AMP + Diphosphate + G13193 (R12904, EC 6.1.1.13). Catalysed by D-alanine--poly(phosphoribitol) ligase subunit 1: H175_ch1318, H175_233p040; membrane protein involved in D-alanine export: H175_ch1317; D-alanine transfer protein: H175_ch2890, H175_ch1315; D-alanine--poly(phosphoribitol) ligase subunit 2: H175_ch1316.
* UDP-N-acetyl-D-glucosamine + di-trans,poly-cis-Undecaprenyl phosphate => N-Acetyl-alpha-D-glucosaminyl-diphospho-ditrans,octacis-undecaprenol. UDP-N-acetyl-D-glucosamine + di-trans,poly-cis-Undecaprenyl phosphate <=> N-Acetyl-alpha-D-glucosaminyl-diphospho-ditrans,octacis-undecaprenol + UMP (R12859, EC 2.7.8.33). Catalysed by UDP-GlcNAc:undecaprenyl-phosphate/decaprenyl-phosphate GlcNAc-1-phosphate transferase: H175_ch5315.
* N-Acetyl-alpha-D-glucosaminyl-diphospho-ditrans,octacis-undecaprenol + UDP-N-acetyl-D-mannosamine => N-Acetyl-beta-D-mannosaminyl-(1->4)-N-acetyl-alpha-D-glucosaminyl-diphospho-ditrans,octacis-undecaprenol. UDP-N-acetyl-D-mannosamine + N-Acetyl-alpha-D-glucosaminyl-diphospho-ditrans,octacis-undecaprenol <=> N-Acetyl-beta-D-mannosaminyl-(1->4)-N-acetyl-alpha-D-glucosaminyl-diphospho-ditrans,octacis-undecaprenol + UDP (R06129, EC 2.4.1.187). Catalysed by N-acetylglucosaminyldiphosphoundecaprenol N-acetyl-beta-D-mannosaminyltransferase: H175_ch2912, H175_ch5552.
* D-Alanine + alpha-Glycosylated WTA => (Ala)1 (Glc)1 (GlcNAc)1 (Gro)2 (ManNAc)1 (*)1 (P)2 (PP-Und)1. ATP + D-Alanine + alpha-Glycosylated WTA <=> AMP + Diphosphate + G13180 (R12863, EC 6.1.1.13). Catalysed by D-alanine--poly(phosphoribitol) ligase subunit 1: H175_ch1318, H175_233p040; membrane protein involved in D-alanine export: H175_ch1317; D-alanine transfer protein: H175_ch2890, H175_ch1315; D-alanine--poly(phosphoribitol) ligase subunit 2: H175_ch1316.
* D-Alanine + beta-Glycosylated WTA => (Ala)1 (Glc)1 (GlcNAc)1 (Gro)1 (ManNAc)1 (Rib-ol)2 (*)1 (P)3 (PP-Und)1. ATP + D-Alanine + beta-Glycosylated WTA <=> AMP + Diphosphate + G13171 (R12867, EC 6.1.1.13). Catalysed by D-alanine--poly(phosphoribitol) ligase subunit 1: H175_ch1318, H175_233p040; membrane protein involved in D-alanine export: H175_ch1317; D-alanine transfer protein: H175_ch2890, H175_ch1315; D-alanine--poly(phosphoribitol) ligase subunit 2: H175_ch1316.
* D-Alanine + alpha-O-GlcNAcylated WTA => (Ala)1 (GlcNAc)2 (Gro)2 (ManNAc)1 (Rib-ol)1 (*)1 (P)3 (PP-Und)1. ATP + D-Alanine + alpha-O-GlcNAcylated WTA <=> AMP + Diphosphate + G13175 (R12871, EC 6.1.1.13). Catalysed by D-alanine--poly(phosphoribitol) ligase subunit 1: H175_ch1318, H175_233p040; membrane protein involved in D-alanine export: H175_ch1317; D-alanine transfer protein: H175_ch2890, H175_ch1315; D-alanine--poly(phosphoribitol) ligase subunit 2: H175_ch1316.
* D-Alanine + beta-O-GlcNAcylated WTA => (Ala)1 (GlcNAc)2 (Gro)2 (ManNAc)1 (Rib-ol)1 (*)1 (P)3 (PP-Und)1. ATP + D-Alanine + beta-O-GlcNAcylated WTA <=> AMP + Diphosphate + G13177 (R12873, EC 6.1.1.13). Catalysed by D-alanine--poly(phosphoribitol) ligase subunit 1: H175_ch1318, H175_233p040; membrane protein involved in D-alanine export: H175_ch1317; D-alanine transfer protein: H175_ch2890, H175_ch1315; D-alanine--poly(phosphoribitol) ligase subunit 2: H175_ch1316.
* D-Alanine + (GlcNAc)2 (Gro)2 (ManNAc)1 (Rib-ol)1 (*)1 (P)3 (PP-Und)1 => (Ala)1 (GlcNAc)2 (Gro)2 (ManNAc)1 (Rib-ol)1 (*)1 (P)3 (PP-Und)1. ATP + D-Alanine + G13178 <=> AMP + Diphosphate + G13179 (R12875, EC 6.1.1.13). Catalysed by D-alanine--poly(phosphoribitol) ligase subunit 1: H175_ch1318, H175_233p040; membrane protein involved in D-alanine export: H175_ch1317; D-alanine transfer protein: H175_ch2890, H175_ch1315; D-alanine--poly(phosphoribitol) ligase subunit 2: H175_ch1316.
* UDP-D-glucose + 1,2-Diacyl-sn-glycerol => beta-Glc-DAG. UDP-D-glucose + 1,2-Diacyl-sn-glycerol <=> UDP + beta-Glc-DAG (R12898, EC 2.4.1.315). Catalysed by processive 1,2-diacylglycerol beta-glucosyltransferase: H175_ch0435.
* UDP-D-glucose + beta-Glc-DAG => Glc2-DAG. UDP-D-glucose + beta-Glc-DAG <=> UDP + Glc2-DAG (R12899, EC 2.4.1.315). Catalysed by processive 1,2-diacylglycerol beta-glucosyltransferase: H175_ch0435.
* Phosphatidylglycerol + Glc2-DAG => GroP-Glc2DAG. Phosphatidylglycerol + Glc2-DAG <=> 1,2-Diacyl-sn-glycerol + GroP-Glc2DAG (R12900, EC 2.7.8.20). Catalysed by lipoteichoic acid synthase: H175_ch2984, H175_ch5349, H175_ch3768, H175_ch1363.
* Phosphatidylglycerol + GroP-Glc2DAG => Polyglycerolphosphate lipoteichoic acid. n Phosphatidylglycerol + GroP-Glc2DAG <=> n 1,2-Diacyl-sn-glycerol + Polyglycerolphosphate lipoteichoic acid (R12901). Catalysed by lipoteichoic acid synthase: H175_ch2984, H175_ch5349, H175_ch3768, H175_ch1363.
* Phosphatidylglycerol + GroP-Gal-Glc-DAG => Polyglycerolphosphate lipoteichoic acid. n Phosphatidylglycerol + GroP-Gal-Glc-DAG <=> n 1,2-Diacyl-sn-glycerol + Polyglycerolphosphate lipoteichoic acid (R12813). Catalysed by lipoteichoic acid synthase: H175_ch2984, H175_ch5349, H175_ch3768, H175_ch1363.

[Other genes on the map]
* H175_ch1952: Cell envelope-associated transcriptional attenuator LytR-CpsA-Psr [K01005; EC 2.7.8.-]
* H175_ch0765: Cell envelope-associated transcriptional attenuator LytR-CpsA-Psr [K01005; EC 2.7.8.-]
* H175_ch0530: Cell envelope-associated transcriptional attenuator LytR-CpsA-Psr [K01005; EC 2.7.8.-]
* H175_ch3593: Cell envelope-associated transcriptional attenuator LytR-CpsA-Psr [K01005; EC 2.7.8.-]
* H175_ch5312: Cell envelope-associated transcriptional attenuator LytR-CpsA-Psr [K01005; EC 2.7.8.-]
* H175_ch5390: Cell envelope-associated transcriptional attenuator LytR-CpsA-Psr, subfamily F2 [K01005; EC 2.7.8.-]

[Compounds on the reference map, across all species]
UDP-N-acetyl-alpha-D-glucosamine; Choline; D-Alanine; CDP-choline; Phosphatidylglycerol; CDP-glycerol; Choline phosphate; 1,2-Diacyl-sn-glycerol; CDP-ribitol; di-trans,poly-cis-Undecaprenyl diphosphate; UDP-2-acetamido-4-dehydro-2,6-dideoxyglucose; di-trans,poly-cis-Undecaprenyl phosphate; N-Acetyl-beta-D-mannosaminyl-(1->4)-N-acetyl-alpha-D-glucosaminyl-diphospho-ditrans,octacis-undecaprenol; UDP-D-glucose; UDP-D-galactose; UDP-N-acetyl-D-glucosamine; UDP-N-acetyl-D-galactosamine; UDP-N-acetyl-D-mannosamine; beta-GlcNAc-P-undecaprenol; N-Acetyl-alpha-D-glucosaminyl-diphospho-ditrans,octacis-undecaprenol; 4-O-[(2R)-1-Glycerophospho]-N-acetyl-beta-D-mannosaminyl-(1->4)-N-acetyl-alpha-D-glucosaminyl-diphospho-ditrans,octacis-undecaprenol; PolyGroP-WTA; alpha-Glycosylated WTA; Und-PP-GlcNAc-ManNAc-GroP-RboP; PolyRboP-WTA; beta-Glycosylated WTA; (Ala)1 (Glc)1 (GlcNAc)1 (Gro)1 (ManNAc)1 (Rib-ol)2 (*)1 (P)3 (PP-Und)1; (GlcNAc)1 (Gro)2 (ManNAc)1 (P)2 (PP-Und)1; (GlcNAc)1 (Gro)2 (ManNAc)1 (Rib-ol)1 (*)1 (P)3 (PP-Und)1; alpha-O-GlcNAcylated WTA; (Ala)1 (GlcNAc)2 (Gro)2 (ManNAc)1 (Rib-ol)1 (*)1 (P)3 (PP-Und)1; beta-O-GlcNAcylated WTA; (Ala)1 (GlcNAc)2 (Gro)2 (ManNAc)1 (Rib-ol)1 (*)1 (P)3 (PP-Und)1; (GlcNAc)2 (Gro)2 (ManNAc)1 (Rib-ol)1 (*)1 (P)3 (PP-Und)1; (Ala)1 (GlcNAc)2 (Gro)2 (ManNAc)1 (Rib-ol)1 (*)1 (P)3 (PP-Und)1; (Ala)1 (Glc)1 (GlcNAc)1 (Gro)2 (ManNAc)1 (*)1 (P)2 (PP-Und)1; beta-Glc-DAG; Glc2-DAG; GroP-Glc2DAG; Polyglycerolphosphate lipoteichoic acid; (DAG)1 (Glc)2 (GlcNAc)1 (Gro)2 (*)1 (P)2; (Ala)1 (DAG)1 (Glc)2 (GlcNAc)1 (Gro)2 (*)1 (P)2; alpha-Glc-DAG; GalGlc-DAG; GroP-Gal-Glc-DAG; Polyglycerolphosphate lipoteichoic acid; Und-P-Gal; (DAG)1 (Gal)2 (Glc)1 (Gro)2 (*)1 (P)2; (Ala)1 (DAG)1 (Gal)2 (Glc)1 (Gro)2 (*)1 (P)2; UDP-AATGal; (FucNAc4N)1 (PP-Und)1; (FucNAc4N)1 (Glc)1 (PP-Und)1; (FucNAc4N)1 (Glc)1 (Rib-ol)1 (P)1 (PP-Und)1; (FucNAc4N)1 (GalNAc)1 (Glc)1 (Rib-ol)1 (P)1 (PP-Und)1; (FucNAc4N)1 (GalNAc)2 (Glc)1 (Rib-ol)1 (P)1 (PP-Und)1; (Cho)1 (FucNAc4N)1 (GalNAc)2 (Glc)1 (Rib-ol)1 (P)2 (PP-Und)1; (Cho)2 (FucNAc4N)1 (GalNAc)2 (Glc)1 (Rib-ol)1 (P)3 (PP-Und)1; (Cho)4 (FucNAc4N)2 (GalNAc)4 (Glc)2 (Rib-ol)2 (*)1 (P)6 (PP-Und)1; (Cho)4 (DAG)1 (FucNAc4N)2 (GalNAc)4 (Glc)3 (Rib-ol)2 (*)1 (P)6

Name of this pathway: Teichoic acid biosynthesis - Bacillus thuringiensis serovar thuringiensis IS5056
KEGG pathway btht00552
Class: Metabolism > Glycan biosynthesis and metabolism

Teichoic acids (TAs) are a class of cell surface glycopolymers found in the cell wall of Gram-positive bacteria. They are anionic polymers consisting of glycerol phosphate (GroP) or ribitol phosphate (RboP) repeat units linked by phosphodiester bonds. There are two types of teichoic acids: wall teichoic acid (WTA), which is attached to peptidoglycan by a disaccharide linkage unit, and lipoteichoic acid (LTA), which is attached to the plasma membrane by the Glc-DAG anchor. The repat units of both WTA and LTA may further be modified by glycosyl residues and/or D-alanine esters, generating structural variations.

[Related pathways]
* Glycerolipid metabolism; Terpenoid backbone biosynthesis
